modelSCE_Insulin (edkerk/pcSecYeastSpecies): Transport (part 32 of 50)
Organism: Saccharomyces cerevisiae S288C
9744 reactions and 290 genes.
The model file names no subsystems; reactions are grouped by the subsystem or pathway that their identifiers have in BiGG, VMH, KEGG or MetaCyc, so a group may be only a fragment of its pathway.

reaction | equation | compartment | EC | gene rule | PMID
YLL061W_LDSV_sec_Arf1p_Sec3p_Sec5p_Sec6p_Sec8p_Sec10p_Sec15p_Exo70p_Exo84p_Sec4p_Chc1p_Clc1p_complex: YLL061W mature LDSV Arf1p Sec3p Sec5p Sec6p Sec8p Sec10p Sec15p Exo70p Exo84p Sec4p Chc1p Clc1p | H2O [cytoplasm] + GTP [cytoplasm] + YLL061W_mature [Golgi] -> H+ [cytoplasm] + phosphate [cytoplasm] + GDP [cytoplasm] + YLL061W_folding [cell envelope] | several | - | - | -
r_1257_complex_formation | YLL061W_folding [cell envelope] -> r_1257_complex [cytoplasm] | several | - | - | -
YLR020C_co_translation_TC_sec_SPC_complex: YLR020C Signal peptidase | H2O [cytoplasm] + YLR020C_translocate_3 [cytoplasm] -> YLR020C [endoplasmic reticulum] + YLR020C_sp [endoplasmic reticulum] | several | - | - | -
YLR020C_export_sp_to_c: YLR020C_export sp to cytosol | YLR020C_sp [endoplasmic reticulum] -> YLR020C_sp [cytoplasm] | several | - | - | -
YLR020C_ERADL_sec_Sbh1p_Sss1p_Ssh1p_Cdc48p_Ubx2p_Ufd1p_Npl4p_complex: YLR020C_Survaliancecplx formation of misfoled protein_Yos9p_Hrd1p_Hrd3p | 8 Ubiquitin_for_Transfer [cytoplasm] + YLR020C_misf_G5 [endoplasmic reticulum] -> 8 Ubiquitin [cytoplasm] + YLR020C_misf_G6 [cytoplasm] | several | - | - | -
YLR020C_COPII_ERGL_sec_Sec13p_Sec31p_Sec16p_Sed4p_Sec5p_Sec17p_complex: YLR020C_COPII_common_ERGLA_Sec12p_Sar1p_Sec23p_Sec24p_Erv29p COPII formation | YLR020C_COP_coated [endoplasmic reticulum] -> YLR020C_COP_coated [cytoplasm] | several | - | - | -
YLR020C_COPII_ERGL_sec_Ypt1p_Uso1p_bug1p_Bet3p_Bet5p_Trs20p_Trs23p_Trs31p_Trs33p_complex: YLR020C_COPII_common_ERGLA_Ypt1p_Uso1p_bug1p_Bet3p_Bet5p_Trs20p_Trs23p_Trs31p_Trs33p COPII fusion | H2O [cytoplasm] + GTP [cytoplasm] + YLR020C_COP_coated [cytoplasm] -> H+ [cytoplasm] + phosphate [cytoplasm] + GDP [cytoplasm] + YLR020C [Golgi] | several | - | - | -
YLR020C_LDSV_sec_Arf1p_Sec3p_Sec5p_Sec6p_Sec8p_Sec10p_Sec15p_Exo70p_Exo84p_Sec4p_Chc1p_Clc1p_complex: YLR020C mature LDSV Arf1p Sec3p Sec5p Sec6p Sec8p Sec10p Sec15p Exo70p Exo84p Sec4p Chc1p Clc1p | H2O [cytoplasm] + GTP [cytoplasm] + YLR020C_mature [Golgi] -> H+ [cytoplasm] + phosphate [cytoplasm] + GDP [cytoplasm] + YLR020C_folding [cell envelope] | several | - | - | -
r_3262_complex_formation | YLR020C_folding [cell envelope] -> r_3262_complex [cytoplasm] | several | - | - | -
r_3263_complex_formation | YLR020C_folding [cell envelope] -> r_3263_complex [cytoplasm] | several | - | - | -
YLR038C_Post_translation_PSTA_sec_BIP_NEFS_complex | 2 H2O [cytoplasm] + 2 ATP [cytoplasm] + YLR038C_translocate_3 [cytoplasm] -> 2 H+ [cytoplasm] + 2 phosphate [cytoplasm] + 2 ADP [cytoplasm] + YLR038C [endoplasmic reticulum] | several | - | - | -
YLR038C_ERADL_sec_Sbh1p_Sss1p_Ssh1p_Cdc48p_Ubx2p_Ufd1p_Npl4p_complex: YLR038C_DSB_Survaliancecplx formation of misfoled protein_Yos9p_Hrd1p_Hrd3p | 8 Ubiquitin_for_Transfer [cytoplasm] + YLR038C_DSB_misf_G5 [endoplasmic reticulum] -> 8 Ubiquitin [cytoplasm] + YLR038C_DSB_misf_G6 [cytoplasm] | several | - | - | -
YLR038C_COPII_ERGL_sec_Sec13p_Sec31p_Sec16p_Sed4p_Sec5p_Sec17p_complex: YLR038C_DSB_COPII_common_ERGLA_Sec12p_Sar1p_Sec23p_Sec24p_Erv29p COPII formation | YLR038C_DSB_COP_coated [endoplasmic reticulum] -> YLR038C_DSB_COP_coated [cytoplasm] | several | - | - | -
YLR038C_COPII_ERGL_sec_Ypt1p_Uso1p_bug1p_Bet3p_Bet5p_Trs20p_Trs23p_Trs31p_Trs33p_complex: YLR038C_DSB_COPII_common_ERGLA_Ypt1p_Uso1p_bug1p_Bet3p_Bet5p_Trs20p_Trs23p_Trs31p_Trs33p COPII fusion | H2O [cytoplasm] + GTP [cytoplasm] + YLR038C_DSB_COP_coated [cytoplasm] -> H+ [cytoplasm] + phosphate [cytoplasm] + GDP [cytoplasm] + YLR038C_DSB [Golgi] | several | - | - | -
YLR038C_transportFromGolgiToOthercompartment: YLR038C DSB mature transportFromGolgiToOthercompartment | YLR038C_DSB_mature [Golgi] -> YLR038C_folding [mitochondrion] | several | - | - | -
YLR043C_Post_translation_PSTA_sec_BIP_NEFS_complex | 3 H2O [cytoplasm] + 3 ATP [cytoplasm] + YLR043C_translocate_3 [cytoplasm] -> 3 H+ [cytoplasm] + 3 phosphate [cytoplasm] + 3 ADP [cytoplasm] + YLR043C [endoplasmic reticulum] | several | - | - | -
YLR043C_ERADL_sec_Sbh1p_Sss1p_Ssh1p_Cdc48p_Ubx2p_Ufd1p_Npl4p_complex: YLR043C_DSB_Survaliancecplx formation of misfoled protein_Yos9p_Hrd1p_Hrd3p | 8 Ubiquitin_for_Transfer [cytoplasm] + YLR043C_DSB_misf_G5 [endoplasmic reticulum] -> 8 Ubiquitin [cytoplasm] + YLR043C_DSB_misf_G6 [cytoplasm] | several | - | - | -
YLR043C_COPII_ERGL_sec_Sec13p_Sec31p_Sec16p_Sed4p_Sec5p_Sec17p_complex: YLR043C_DSB_COPII_common_ERGLA_Sec12p_Sar1p_Sec23p_Sec24p_Erv29p COPII formation | YLR043C_DSB_COP_coated [endoplasmic reticulum] -> YLR043C_DSB_COP_coated [cytoplasm] | several | - | - | -
YLR043C_COPII_ERGL_sec_Ypt1p_Uso1p_bug1p_Bet3p_Bet5p_Trs20p_Trs23p_Trs31p_Trs33p_complex: YLR043C_DSB_COPII_common_ERGLA_Ypt1p_Uso1p_bug1p_Bet3p_Bet5p_Trs20p_Trs23p_Trs31p_Trs33p COPII fusion | H2O [cytoplasm] + GTP [cytoplasm] + YLR043C_DSB_COP_coated [cytoplasm] -> H+ [cytoplasm] + phosphate [cytoplasm] + GDP [cytoplasm] + YLR043C_DSB [Golgi] | several | - | - | -
YLR043C_transportFromGolgiToOthercompartment: YLR043C DSB mature transportFromGolgiToOthercompartment | YLR043C_DSB_mature [Golgi] -> YLR043C_folding [Golgi membrane] | several | - | - | -
r_0552_2_complex_formation | YLR043C_folding [Golgi membrane] + 2 YLR109W_folding [cytoplasm] -> r_0552_2_complex [cytoplasm] | several | - | - | -
r_0883_2_complex_formation | YLR043C_folding [Golgi membrane] + 2 YPR167C_folding [cytoplasm] -> r_0883_2_complex [cytoplasm] | several | - | - | -
YLR047C_Post_translation_PSTA_sec_BIP_NEFS_complex | 17 H2O [cytoplasm] + 17 ATP [cytoplasm] + YLR047C_translocate_3 [cytoplasm] -> 17 H+ [cytoplasm] + 17 phosphate [cytoplasm] + 17 ADP [cytoplasm] + YLR047C [endoplasmic reticulum] | several | - | - | -
YLR047C_ERADL_sec_Sbh1p_Sss1p_Ssh1p_Cdc48p_Ubx2p_Ufd1p_Npl4p_complex: YLR047C_M9_Survaliancecplx formation of misfoled protein_Yos9p_Hrd1p_Hrd3p | 8 Ubiquitin_for_Transfer [cytoplasm] + YLR047C_M9_misf_G5 [endoplasmic reticulum] -> 8 Ubiquitin [cytoplasm] + YLR047C_M9_misf_G6 [cytoplasm] | several | - | - | -
YLR047C_ERAD7A_sec_Dsk2p_Rad23p_Png1p_Uba1p_complex: YLR047C M9 ERAD sec Dsk2p Rad23p Png1p Uba1p complex | YLR047C_M9_misf_G6 [cytoplasm] -> 6 N-acetyl-alpha-D-glucosamine 1-phosphate [cytoplasm] + 21 D-mannose [endoplasmic reticulum] + YLR047C_misfolding [cytoplasm] | several | - | - | -
YLR047C_COPII_ERGL_sec_Sec13p_Sec31p_Sec16p_Sed4p_Sec5p_Sec17p_complex: YLR047C_M8_COPII_common_ERGLA_Sec12p_Sar1p_Sec23p_Sec24p_Erv29p COPII formation | YLR047C_M8_COP_coated [endoplasmic reticulum] -> YLR047C_M8_COP_coated [cytoplasm] | several | - | - | -
YLR047C_COPII_ERGL_sec_Ypt1p_Uso1p_bug1p_Bet3p_Bet5p_Trs20p_Trs23p_Trs31p_Trs33p_complex: YLR047C_M8_COPII_common_ERGLA_Ypt1p_Uso1p_bug1p_Bet3p_Bet5p_Trs20p_Trs23p_Trs31p_Trs33p COPII fusion | H2O [cytoplasm] + GTP [cytoplasm] + YLR047C_M8_COP_coated [cytoplasm] -> H+ [cytoplasm] + phosphate [cytoplasm] + GDP [cytoplasm] + YLR047C_M8 [Golgi] | several | - | - | -
YLR047C_CPYI_sec_Gga1p_Gga2p_Arf1p_Apl4p_Apl2p_Apm1p_Aps1p_Chc1p_Clc1p_Pep12p_Vps45p_Vps5p_Swa2p_complex: YLR047C M8 GNG G4 mature CPYI Gga1p Gga2p Arf1p Apl4p Apl2p Apm1p Aps1p Chc1p Clc1p Pep12p Vps45p Vps5p Swa2p | 4 H2O [cytoplasm] + 4 GTP [cytoplasm] + YLR047C_M8_GNG_G4_mature [Golgi] -> 4 H+ [cytoplasm] + 4 phosphate [cytoplasm] + 4 GDP [cytoplasm] + YLR047C_M8_GNG_G4_mature_CPY_G1 [vacuole] | several | - | - | -
YLR047C_CPYII_sec_Vps4p_Vps27p_Apl6p_Aps3p_Apm3p_Apl5p_Vam3p_complex: YLR047C M8 GNG G4 mature CPYII Vps4p Vps27p Apl6p Aps3p Apm3p Apl5p Vam3p | H2O [cytoplasm] + ATP [cytoplasm] + YLR047C_M8_GNG_G4_mature_CPY_G1 [vacuole] -> H+ [cytoplasm] + phosphate [cytoplasm] + ADP [cytoplasm] + YLR047C_folding [vacuole] | several | - | - | -
r_4275_1_fwd_complex_formation | YLR047C_folding [vacuole] -> r_4275_1_fwd_complex [cytoplasm] | several | - | - | -
r_4275_1_rvs_complex_formation | YLR047C_folding [vacuole] -> r_4275_1_rvs_complex [cytoplasm] | several | - | - | -
YLR056W_Post_translation_PSTA_sec_BIP_NEFS_complex | 9 H2O [cytoplasm] + 9 ATP [cytoplasm] + YLR056W_translocate_3 [cytoplasm] -> 9 H+ [cytoplasm] + 9 phosphate [cytoplasm] + 9 ADP [cytoplasm] + YLR056W [endoplasmic reticulum] | several | - | - | -
YLR056W_ERADM_sec_Sbh1p_Sss1p_Ssh1p_Cdc48p_Ubx2p_Ufd1p_Npl4p_complex | 8 Ubiquitin_for_Transfer [cytoplasm] + YLR056W_misf_G5 [endoplasmic reticulum] -> 8 Ubiquitin [cytoplasm] + YLR056W_misf_G6 [cytoplasm] | several | - | - | -
YLR056W_COPII_ERGL_sec_Sec13p_Sec31p_Sec16p_Sed4p_Sec5p_Sec17p_complex: YLR056W_COPII_common_ERGLA_Sec12p_Sar1p_Sec23p_Sec24p_Erv29p COPII formation | YLR056W_COP_coated [endoplasmic reticulum] -> YLR056W_COP_coated [cytoplasm] | several | - | - | -
YLR056W_COPII_ERGL_sec_Ypt1p_Uso1p_bug1p_Bet3p_Bet5p_Trs20p_Trs23p_Trs31p_Trs33p_complex: YLR056W_COPII_common_ERGLA_Ypt1p_Uso1p_bug1p_Bet3p_Bet5p_Trs20p_Trs23p_Trs31p_Trs33p COPII fusion | H2O [cytoplasm] + GTP [cytoplasm] + YLR056W_COP_coated [cytoplasm] -> H+ [cytoplasm] + phosphate [cytoplasm] + GDP [cytoplasm] + YLR056W [Golgi] | several | - | - | -
YLR056W_GLER_COPI_formation_sec_Arf1p_Gea1p_Gea2p_Rer1p_Erd2p_Cop1p_Sec26p_Sec27p_Sec21p_Ret2p_Sec28p_Ret3p_complex: YLR056W mature GLER COPI formation Arf1p Gea1p Gea2p Rer1p Erd2p Cop1p Sec26p Sec27p Sec21p Ret2p Sec28p Ret3p | 2 H2O [cytoplasm] + 2 GTP [cytoplasm] + YLR056W_mature [Golgi] -> 2 H+ [cytoplasm] + 2 phosphate [cytoplasm] + 2 GDP [cytoplasm] + YLR056W_mature_COPI_G1 [cytoplasm] | several | - | - | -
YLR056W_GLER_COPI_uncoating_and_fission_sec_Rer1p_Ret2p_Cop1p_Sec27p_Sec21p_Bet1p_complex: YLR056W mature GLER COPI uncoating and fission Rer1p Ret2p Cop1p Sec27p Sec21p Bet1p | YLR056W_mature_COPI_G1 [cytoplasm] -> YLR056W_mature [endoplasmic reticulum] | several | - | - | -
YLR056W_GLER3_Final_demand: YLR056W_mature_GLER3_final demand | YLR056W_mature [endoplasmic reticulum] -> YLR056W_folding [endoplasmic reticulum membrane] | several | - | - | -
r_0242_complex_formation | YLR056W_folding [endoplasmic reticulum membrane] -> r_0242_complex [cytoplasm] | several | - | - | -
YLR057W_co_translation_TC_sec_SPC_complex: YLR057W Signal peptidase | H2O [cytoplasm] + YLR057W_translocate_3 [cytoplasm] -> YLR057W [endoplasmic reticulum] + YLR057W_sp [endoplasmic reticulum] | several | - | - | -
YLR057W_export_sp_to_c: YLR057W_export sp to cytosol | YLR057W_sp [endoplasmic reticulum] -> YLR057W_sp [cytoplasm] | several | - | - | -
YLR057W_ERADL_sec_Sbh1p_Sss1p_Ssh1p_Cdc48p_Ubx2p_Ufd1p_Npl4p_complex: YLR057W_DSB_M9_Survaliancecplx formation of misfoled protein_Yos9p_Hrd1p_Hrd3p | 8 Ubiquitin_for_Transfer [cytoplasm] + YLR057W_DSB_M9_misf_G5 [endoplasmic reticulum] -> 8 Ubiquitin [cytoplasm] + YLR057W_DSB_M9_misf_G6 [cytoplasm] | several | - | - | -
YLR057W_ERAD7A_sec_Dsk2p_Rad23p_Png1p_Uba1p_complex: YLR057W DSB M9 ERAD sec Dsk2p Rad23p Png1p Uba1p complex | YLR057W_DSB_M9_misf_G6 [cytoplasm] -> 2 N-acetyl-alpha-D-glucosamine 1-phosphate [cytoplasm] + 7 D-mannose [endoplasmic reticulum] + YLR057W_misfolding [cytoplasm] | several | - | - | -
YLR057W_COPII_ERGL_sec_Sec13p_Sec31p_Sec16p_Sed4p_Sec5p_Sec17p_complex: YLR057W_DSB_M8_COPII_common_ERGLA_Sec12p_Sar1p_Sec23p_Sec24p_Erv29p COPII formation | YLR057W_DSB_M8_COP_coated [endoplasmic reticulum] -> YLR057W_DSB_M8_COP_coated [cytoplasm] | several | - | - | -
YLR057W_COPII_ERGL_sec_Ypt1p_Uso1p_bug1p_Bet3p_Bet5p_Trs20p_Trs23p_Trs31p_Trs33p_complex: YLR057W_DSB_M8_COPII_common_ERGLA_Ypt1p_Uso1p_bug1p_Bet3p_Bet5p_Trs20p_Trs23p_Trs31p_Trs33p COPII fusion | H2O [cytoplasm] + GTP [cytoplasm] + YLR057W_DSB_M8_COP_coated [cytoplasm] -> H+ [cytoplasm] + phosphate [cytoplasm] + GDP [cytoplasm] + YLR057W_DSB_M8 [Golgi] | several | - | - | -
YLR057W_transportFromGolgiToOthercompartment: YLR057W DSB M8 GNG G4 mature transportFromGolgiToOthercompartment | YLR057W_DSB_M8_GNG_G4_mature [Golgi] -> YLR057W_folding [Golgi membrane] | several | - | - | -
r_4271_2_fwd_complex_formation | YLR057W_folding [Golgi membrane] -> r_4271_2_fwd_complex [cytoplasm] | several | - | - | -
r_4271_2_rvs_complex_formation | YLR057W_folding [Golgi membrane] -> r_4271_2_rvs_complex [cytoplasm] | several | - | - | -
r_4272_2_fwd_complex_formation | YLR057W_folding [Golgi membrane] -> r_4272_2_fwd_complex [cytoplasm] | several | - | - | -
r_4272_2_rvs_complex_formation | YLR057W_folding [Golgi membrane] -> r_4272_2_rvs_complex [cytoplasm] | several | - | - | -
YLR081W_Post_translation_PSTA_sec_BIP_NEFS_complex | 14 H2O [cytoplasm] + 14 ATP [cytoplasm] + YLR081W_translocate_3 [cytoplasm] -> 14 H+ [cytoplasm] + 14 phosphate [cytoplasm] + 14 ADP [cytoplasm] + YLR081W [endoplasmic reticulum] | several | - | - | -
YLR081W_ERADL_sec_Sbh1p_Sss1p_Ssh1p_Cdc48p_Ubx2p_Ufd1p_Npl4p_complex: YLR081W_Survaliancecplx formation of misfoled protein_Yos9p_Hrd1p_Hrd3p | 8 Ubiquitin_for_Transfer [cytoplasm] + YLR081W_misf_G5 [endoplasmic reticulum] -> 8 Ubiquitin [cytoplasm] + YLR081W_misf_G6 [cytoplasm] | several | - | - | -
YLR081W_COPII_ERGL_sec_Sec13p_Sec31p_Sec16p_Sed4p_Sec5p_Sec17p_complex: YLR081W_COPII_common_ERGLA_Sec12p_Sar1p_Sec23p_Sec24p_Erv29p COPII formation | YLR081W_COP_coated [endoplasmic reticulum] -> YLR081W_COP_coated [cytoplasm] | several | - | - | -
YLR081W_COPII_ERGL_sec_Ypt1p_Uso1p_bug1p_Bet3p_Bet5p_Trs20p_Trs23p_Trs31p_Trs33p_complex: YLR081W_COPII_common_ERGLA_Ypt1p_Uso1p_bug1p_Bet3p_Bet5p_Trs20p_Trs23p_Trs31p_Trs33p COPII fusion | H2O [cytoplasm] + GTP [cytoplasm] + YLR081W_COP_coated [cytoplasm] -> H+ [cytoplasm] + phosphate [cytoplasm] + GDP [cytoplasm] + YLR081W [Golgi] | several | - | - | -
YLR081W_LDSV_sec_Arf1p_Sec3p_Sec5p_Sec6p_Sec8p_Sec10p_Sec15p_Exo70p_Exo84p_Sec4p_Chc1p_Clc1p_complex: YLR081W mature LDSV Arf1p Sec3p Sec5p Sec6p Sec8p Sec10p Sec15p Exo70p Exo84p Sec4p Chc1p Clc1p | H2O [cytoplasm] + GTP [cytoplasm] + YLR081W_mature [Golgi] -> H+ [cytoplasm] + phosphate [cytoplasm] + GDP [cytoplasm] + YLR081W_folding [cell envelope] | several | - | - | -
r_1135_4_complex_formation | YLR081W_folding [cell envelope] -> r_1135_4_complex [cytoplasm] | several | - | - | -
r_1166_16_complex_formation | YLR081W_folding [cell envelope] -> r_1166_16_complex [cytoplasm] | several | - | - | -
YLR089C_importing_m: Importing YLR089C into m | YLR089C_peptide [cytoplasm] -> YLR089C_peptide [mitochondrion] | several | - | - | -
YLR089C_subunit_export_m: export YLR089C subunit from m | YLR089C_subunit [mitochondrion] -> YLR089C_subunit [cytoplasm] | several | - | - | -
YLR092W_Post_translation_PSTA_sec_BIP_NEFS_complex | 22 H2O [cytoplasm] + 22 ATP [cytoplasm] + YLR092W_translocate_3 [cytoplasm] -> 22 H+ [cytoplasm] + 22 phosphate [cytoplasm] + 22 ADP [cytoplasm] + YLR092W [endoplasmic reticulum] | several | - | - | -
YLR092W_ERADL_sec_Sbh1p_Sss1p_Ssh1p_Cdc48p_Ubx2p_Ufd1p_Npl4p_complex: YLR092W_Survaliancecplx formation of misfoled protein_Yos9p_Hrd1p_Hrd3p | 8 Ubiquitin_for_Transfer [cytoplasm] + YLR092W_misf_G5 [endoplasmic reticulum] -> 8 Ubiquitin [cytoplasm] + YLR092W_misf_G6 [cytoplasm] | several | - | - | -
YLR092W_COPII_ERGL_sec_Sec13p_Sec31p_Sec16p_Sed4p_Sec5p_Sec17p_complex: YLR092W_COPII_common_ERGLA_Sec12p_Sar1p_Sec23p_Sec24p_Erv29p COPII formation | YLR092W_COP_coated [endoplasmic reticulum] -> YLR092W_COP_coated [cytoplasm] | several | - | - | -
YLR092W_COPII_ERGL_sec_Ypt1p_Uso1p_bug1p_Bet3p_Bet5p_Trs20p_Trs23p_Trs31p_Trs33p_complex: YLR092W_COPII_common_ERGLA_Ypt1p_Uso1p_bug1p_Bet3p_Bet5p_Trs20p_Trs23p_Trs31p_Trs33p COPII fusion | H2O [cytoplasm] + GTP [cytoplasm] + YLR092W_COP_coated [cytoplasm] -> H+ [cytoplasm] + phosphate [cytoplasm] + GDP [cytoplasm] + YLR092W [Golgi] | several | - | - | -
YLR092W_LDSV_sec_Arf1p_Sec3p_Sec5p_Sec6p_Sec8p_Sec10p_Sec15p_Exo70p_Exo84p_Sec4p_Chc1p_Clc1p_complex: YLR092W mature LDSV Arf1p Sec3p Sec5p Sec6p Sec8p Sec10p Sec15p Exo70p Exo84p Sec4p Chc1p Clc1p | H2O [cytoplasm] + GTP [cytoplasm] + YLR092W_mature [Golgi] -> H+ [cytoplasm] + phosphate [cytoplasm] + GDP [cytoplasm] + YLR092W_folding [cell envelope] | several | - | - | -
r_1266_2_complex_formation | YLR092W_folding [cell envelope] -> r_1266_2_complex [cytoplasm] | several | - | - | -
YLR100W_Post_translation_PSTA_sec_BIP_NEFS_complex | 9 H2O [cytoplasm] + 9 ATP [cytoplasm] + YLR100W_translocate_3 [cytoplasm] -> 9 H+ [cytoplasm] + 9 phosphate [cytoplasm] + 9 ADP [cytoplasm] + YLR100W [endoplasmic reticulum] | several | - | - | -
YLR100W_ERADL_sec_Sbh1p_Sss1p_Ssh1p_Cdc48p_Ubx2p_Ufd1p_Npl4p_complex: YLR100W_Survaliancecplx formation of misfoled protein_Yos9p_Hrd1p_Hrd3p | 8 Ubiquitin_for_Transfer [cytoplasm] + YLR100W_misf_G5 [endoplasmic reticulum] -> 8 Ubiquitin [cytoplasm] + YLR100W_misf_G6 [cytoplasm] | several | - | - | -
YLR100W_COPII_ERGL_sec_Sec13p_Sec31p_Sec16p_Sed4p_Sec5p_Sec17p_complex: YLR100W_COPII_common_ERGLA_Sec12p_Sar1p_Sec23p_Sec24p_Erv29p COPII formation | YLR100W_COP_coated [endoplasmic reticulum] -> YLR100W_COP_coated [cytoplasm] | several | - | - | -
YLR100W_COPII_ERGL_sec_Ypt1p_Uso1p_bug1p_Bet3p_Bet5p_Trs20p_Trs23p_Trs31p_Trs33p_complex: YLR100W_COPII_common_ERGLA_Ypt1p_Uso1p_bug1p_Bet3p_Bet5p_Trs20p_Trs23p_Trs31p_Trs33p COPII fusion | H2O [cytoplasm] + GTP [cytoplasm] + YLR100W_COP_coated [cytoplasm] -> H+ [cytoplasm] + phosphate [cytoplasm] + GDP [cytoplasm] + YLR100W [Golgi] | several | - | - | -
YLR100W_GLER_COPI_formation_sec_Arf1p_Gea1p_Gea2p_Rer1p_Erd2p_Cop1p_Sec26p_Sec27p_Sec21p_Ret2p_Sec28p_Ret3p_complex: YLR100W mature GLER COPI formation Arf1p Gea1p Gea2p Rer1p Erd2p Cop1p Sec26p Sec27p Sec21p Ret2p Sec28p Ret3p | 2 H2O [cytoplasm] + 2 GTP [cytoplasm] + YLR100W_mature [Golgi] -> 2 H+ [cytoplasm] + 2 phosphate [cytoplasm] + 2 GDP [cytoplasm] + YLR100W_mature_COPI_G1 [cytoplasm] | several | - | - | -
YLR100W_GLER_COPI_uncoating_and_fission_sec_Rer1p_Ret2p_Cop1p_Sec27p_Sec21p_Bet1p_complex: YLR100W mature GLER COPI uncoating and fission Rer1p Ret2p Cop1p Sec27p Sec21p Bet1p | YLR100W_mature_COPI_G1 [cytoplasm] -> YLR100W_mature [endoplasmic reticulum] | several | - | - | -
YLR100W_GLER3_Final_demand: YLR100W_mature_GLER3_final demand | YLR100W_mature [endoplasmic reticulum] -> YLR100W_folding [endoplasmic reticulum membrane] | several | - | - | -
r_0236_complex_formation | YLR100W_folding [endoplasmic reticulum membrane] -> r_0236_complex [cytoplasm] | several | - | - | -
r_0237_complex_formation | YLR100W_folding [endoplasmic reticulum membrane] -> r_0237_complex [cytoplasm] | several | - | - | -
YLR109W_Post_translation_PSTA_sec_BIP_NEFS_complex | 4 H2O [cytoplasm] + 4 ATP [cytoplasm] + YLR109W_translocate_3 [cytoplasm] -> 4 H+ [cytoplasm] + 4 phosphate [cytoplasm] + 4 ADP [cytoplasm] + YLR109W [endoplasmic reticulum] | several | - | - | -
YLR109W_ERADL_sec_Sbh1p_Sss1p_Ssh1p_Cdc48p_Ubx2p_Ufd1p_Npl4p_complex: YLR109W_DSB_Survaliancecplx formation of misfoled protein_Yos9p_Hrd1p_Hrd3p | 8 Ubiquitin_for_Transfer [cytoplasm] + YLR109W_DSB_misf_G5 [endoplasmic reticulum] -> 8 Ubiquitin [cytoplasm] + YLR109W_DSB_misf_G6 [cytoplasm] | several | - | - | -
YLR109W_COPII_ERGL_sec_Sec13p_Sec31p_Sec16p_Sed4p_Sec5p_Sec17p_complex: YLR109W_DSB_COPII_common_ERGLA_Sec12p_Sar1p_Sec23p_Sec24p_Erv29p COPII formation | YLR109W_DSB_COP_coated [endoplasmic reticulum] -> YLR109W_DSB_COP_coated [cytoplasm] | several | - | - | -
YLR109W_COPII_ERGL_sec_Ypt1p_Uso1p_bug1p_Bet3p_Bet5p_Trs20p_Trs23p_Trs31p_Trs33p_complex: YLR109W_DSB_COPII_common_ERGLA_Ypt1p_Uso1p_bug1p_Bet3p_Bet5p_Trs20p_Trs23p_Trs31p_Trs33p COPII fusion | H2O [cytoplasm] + GTP [cytoplasm] + YLR109W_DSB_COP_coated [cytoplasm] -> H+ [cytoplasm] + phosphate [cytoplasm] + GDP [cytoplasm] + YLR109W_DSB [Golgi] | several | - | - | -
YLR109W_transportFromGolgiToOthercompartment: YLR109W DSB mature transportFromGolgiToOthercompartment | YLR109W_DSB_mature [Golgi] -> YLR109W_folding [cytoplasm] | several | - | - | -
YLR130C_co_translation_TC_sec_SPC_complex: YLR130C Signal peptidase | H2O [cytoplasm] + YLR130C_translocate_3 [cytoplasm] -> YLR130C [endoplasmic reticulum] + YLR130C_sp [endoplasmic reticulum] | several | - | - | -
YLR130C_export_sp_to_c: YLR130C_export sp to cytosol | YLR130C_sp [endoplasmic reticulum] -> YLR130C_sp [cytoplasm] | several | - | - | -
YLR130C_ERADL_sec_Sbh1p_Sss1p_Ssh1p_Cdc48p_Ubx2p_Ufd1p_Npl4p_complex: YLR130C_Survaliancecplx formation of misfoled protein_Yos9p_Hrd1p_Hrd3p | 8 Ubiquitin_for_Transfer [cytoplasm] + YLR130C_misf_G5 [endoplasmic reticulum] -> 8 Ubiquitin [cytoplasm] + YLR130C_misf_G6 [cytoplasm] | several | - | - | -
YLR130C_COPII_ERGL_sec_Sec13p_Sec31p_Sec16p_Sed4p_Sec5p_Sec17p_complex: YLR130C_COPII_common_ERGLA_Sec12p_Sar1p_Sec23p_Sec24p_Erv29p COPII formation | YLR130C_COP_coated [endoplasmic reticulum] -> YLR130C_COP_coated [cytoplasm] | several | - | - | -
YLR130C_COPII_ERGL_sec_Ypt1p_Uso1p_bug1p_Bet3p_Bet5p_Trs20p_Trs23p_Trs31p_Trs33p_complex: YLR130C_COPII_common_ERGLA_Ypt1p_Uso1p_bug1p_Bet3p_Bet5p_Trs20p_Trs23p_Trs31p_Trs33p COPII fusion | H2O [cytoplasm] + GTP [cytoplasm] + YLR130C_COP_coated [cytoplasm] -> H+ [cytoplasm] + phosphate [cytoplasm] + GDP [cytoplasm] + YLR130C [Golgi] | several | - | - | -
YLR130C_LDSV_sec_Arf1p_Sec3p_Sec5p_Sec6p_Sec8p_Sec10p_Sec15p_Exo70p_Exo84p_Sec4p_Chc1p_Clc1p_complex: YLR130C mature LDSV Arf1p Sec3p Sec5p Sec6p Sec8p Sec10p Sec15p Exo70p Exo84p Sec4p Chc1p Clc1p | H2O [cytoplasm] + GTP [cytoplasm] + YLR130C_mature [Golgi] -> H+ [cytoplasm] + phosphate [cytoplasm] + GDP [cytoplasm] + YLR130C_folding [cell envelope] | several | - | - | -
r_4591_2_fwd_complex_formation | YLR130C_folding [cell envelope] -> r_4591_2_fwd_complex [cytoplasm] | several | - | - | -
r_4591_2_rvs_complex_formation | YLR130C_folding [cell envelope] -> r_4591_2_rvs_complex [cytoplasm] | several | - | - | -
YLR138W_Post_translation_PSTA_sec_BIP_NEFS_complex | 25 H2O [cytoplasm] + 25 ATP [cytoplasm] + YLR138W_translocate_3 [cytoplasm] -> 25 H+ [cytoplasm] + 25 phosphate [cytoplasm] + 25 ADP [cytoplasm] + YLR138W [endoplasmic reticulum] | several | - | - | -
YLR138W_ERADL_sec_Sbh1p_Sss1p_Ssh1p_Cdc48p_Ubx2p_Ufd1p_Npl4p_complex: YLR138W_Survaliancecplx formation of misfoled protein_Yos9p_Hrd1p_Hrd3p | 8 Ubiquitin_for_Transfer [cytoplasm] + YLR138W_misf_G5 [endoplasmic reticulum] -> 8 Ubiquitin [cytoplasm] + YLR138W_misf_G6 [cytoplasm] | several | - | - | -
YLR138W_COPII_ERGL_sec_Sec13p_Sec31p_Sec16p_Sed4p_Sec5p_Sec17p_complex: YLR138W_COPII_common_ERGLA_Sec12p_Sar1p_Sec23p_Sec24p_Erv29p COPII formation | YLR138W_COP_coated [endoplasmic reticulum] -> YLR138W_COP_coated [cytoplasm] | several | - | - | -
YLR138W_COPII_ERGL_sec_Ypt1p_Uso1p_bug1p_Bet3p_Bet5p_Trs20p_Trs23p_Trs31p_Trs33p_complex: YLR138W_COPII_common_ERGLA_Ypt1p_Uso1p_bug1p_Bet3p_Bet5p_Trs20p_Trs23p_Trs31p_Trs33p COPII fusion | H2O [cytoplasm] + GTP [cytoplasm] + YLR138W_COP_coated [cytoplasm] -> H+ [cytoplasm] + phosphate [cytoplasm] + GDP [cytoplasm] + YLR138W [Golgi] | several | - | - | -
YLR138W_LDSV_sec_Arf1p_Sec3p_Sec5p_Sec6p_Sec8p_Sec10p_Sec15p_Exo70p_Exo84p_Sec4p_Chc1p_Clc1p_complex: YLR138W mature LDSV Arf1p Sec3p Sec5p Sec6p Sec8p Sec10p Sec15p Exo70p Exo84p Sec4p Chc1p Clc1p | H2O [cytoplasm] + GTP [cytoplasm] + YLR138W_mature [Golgi] -> H+ [cytoplasm] + phosphate [cytoplasm] + GDP [cytoplasm] + YLR138W_folding [cell envelope] | several | - | - | -
r_1258_2_fwd_complex_formation | 2 YLR138W_folding [cell envelope] -> r_1258_2_fwd_complex [cytoplasm] | several | - | - | -
r_1258_2_rvs_complex_formation | 2 YLR138W_folding [cell envelope] -> r_1258_2_rvs_complex [cytoplasm] | several | - | - | -
YLR142W_importing_m: Importing YLR142W into m | YLR142W_peptide [cytoplasm] -> YLR142W_peptide [mitochondrion] | several | - | - | -
YLR142W_subunit_export_m: export YLR142W subunit from m | YLR142W_subunit [mitochondrion] -> YLR142W_subunit [cytoplasm] | several | - | - | -
YLR151C_importing_p: Importing YLR151C into p | YLR151C_peptide [cytoplasm] -> YLR151C_peptide [peroxisome] | several | - | - | -
YLR151C_subunit_export_p: export YLR151C subunit from p | YLR151C_subunit [peroxisome] -> YLR151C_subunit [cytoplasm] | several | - | - | -
YLR155C_co_translation_TC_sec_SPC_complex: YLR155C Signal peptidase | H2O [cytoplasm] + YLR155C_translocate_3 [cytoplasm] -> YLR155C [endoplasmic reticulum] + YLR155C_sp [endoplasmic reticulum] | several | - | - | -
YLR155C_export_sp_to_c: YLR155C_export sp to cytosol | YLR155C_sp [endoplasmic reticulum] -> YLR155C_sp [cytoplasm] | several | - | - | -
YLR155C_ERADL_sec_Sbh1p_Sss1p_Ssh1p_Cdc48p_Ubx2p_Ufd1p_Npl4p_complex: YLR155C_M9_Survaliancecplx formation of misfoled protein_Yos9p_Hrd1p_Hrd3p | 8 Ubiquitin_for_Transfer [cytoplasm] + YLR155C_M9_misf_G5 [endoplasmic reticulum] -> 8 Ubiquitin [cytoplasm] + YLR155C_M9_misf_G6 [cytoplasm] | several | - | - | -
YLR155C_ERAD7A_sec_Dsk2p_Rad23p_Png1p_Uba1p_complex: YLR155C M9 ERAD sec Dsk2p Rad23p Png1p Uba1p complex | YLR155C_M9_misf_G6 [cytoplasm] -> 6 N-acetyl-alpha-D-glucosamine 1-phosphate [cytoplasm] + 21 D-mannose [endoplasmic reticulum] + YLR155C_misfolding [cytoplasm] | several | - | - | -
YLR155C_COPII_ERGL_sec_Sec13p_Sec31p_Sec16p_Sed4p_Sec5p_Sec17p_complex: YLR155C_M8_COPII_common_ERGLA_Sec12p_Sar1p_Sec23p_Sec24p_Erv29p COPII formation | YLR155C_M8_COP_coated [endoplasmic reticulum] -> YLR155C_M8_COP_coated [cytoplasm] | several | - | - | -
YLR155C_COPII_ERGL_sec_Ypt1p_Uso1p_bug1p_Bet3p_Bet5p_Trs20p_Trs23p_Trs31p_Trs33p_complex: YLR155C_M8_COPII_common_ERGLA_Ypt1p_Uso1p_bug1p_Bet3p_Bet5p_Trs20p_Trs23p_Trs31p_Trs33p COPII fusion | H2O [cytoplasm] + GTP [cytoplasm] + YLR155C_M8_COP_coated [cytoplasm] -> H+ [cytoplasm] + phosphate [cytoplasm] + GDP [cytoplasm] + YLR155C_M8 [Golgi] | several | - | - | -
YLR155C_HDSVI_sec_Arf1p_Pep12p_Swa2p_Chc1p_Clc1p_Apl4p_Apl2p_Apm1p_Aps1p_complex: YLR155C M8 GNG G4 mature HDSVI Arf1p Pep12p Swa2p Chc1p Clc1p Apl4p Apl2p Apm1p Aps1p | H2O [cytoplasm] + GTP [cytoplasm] + YLR155C_M8_GNG_G4_mature [Golgi] -> H+ [cytoplasm] + phosphate [cytoplasm] + GDP [cytoplasm] + YLR155C_M8_GNG_G4_mature [cell envelope] | several | - | - | -
YLR155C_HDSVII_sec_Vps1p_Chc1p_Clc1p_complex: YLR155C M8 GNG G4 mature HDSVII Vps1p Chc1p Clc1p | H2O [cytoplasm] + GTP [cytoplasm] + YLR155C_M8_GNG_G4_mature [cell envelope] -> H+ [cytoplasm] + phosphate [cytoplasm] + GDP [cytoplasm] + YLR155C_folding [extracellular] | several | - | - | -
r_0680_1_complex_formation | YLR155C_folding [extracellular] -> r_0680_1_complex [cytoplasm] | several | - | - | -
YLR157C_co_translation_TC_sec_SPC_complex: YLR157C Signal peptidase | H2O [cytoplasm] + YLR157C_translocate_3 [cytoplasm] -> YLR157C [endoplasmic reticulum] + YLR157C_sp [endoplasmic reticulum] | several | - | - | -
YLR157C_export_sp_to_c: YLR157C_export sp to cytosol | YLR157C_sp [endoplasmic reticulum] -> YLR157C_sp [cytoplasm] | several | - | - | -
YLR157C_ERADL_sec_Sbh1p_Sss1p_Ssh1p_Cdc48p_Ubx2p_Ufd1p_Npl4p_complex: YLR157C_M9_Survaliancecplx formation of misfoled protein_Yos9p_Hrd1p_Hrd3p | 8 Ubiquitin_for_Transfer [cytoplasm] + YLR157C_M9_misf_G5 [endoplasmic reticulum] -> 8 Ubiquitin [cytoplasm] + YLR157C_M9_misf_G6 [cytoplasm] | several | - | - | -
YLR157C_ERAD7A_sec_Dsk2p_Rad23p_Png1p_Uba1p_complex: YLR157C M9 ERAD sec Dsk2p Rad23p Png1p Uba1p complex | YLR157C_M9_misf_G6 [cytoplasm] -> 6 N-acetyl-alpha-D-glucosamine 1-phosphate [cytoplasm] + 21 D-mannose [endoplasmic reticulum] + YLR157C_misfolding [cytoplasm] | several | - | - | -
YLR157C_COPII_ERGL_sec_Sec13p_Sec31p_Sec16p_Sed4p_Sec5p_Sec17p_complex: YLR157C_M8_COPII_common_ERGLA_Sec12p_Sar1p_Sec23p_Sec24p_Erv29p COPII formation | YLR157C_M8_COP_coated [endoplasmic reticulum] -> YLR157C_M8_COP_coated [cytoplasm] | several | - | - | -
YLR157C_COPII_ERGL_sec_Ypt1p_Uso1p_bug1p_Bet3p_Bet5p_Trs20p_Trs23p_Trs31p_Trs33p_complex: YLR157C_M8_COPII_common_ERGLA_Ypt1p_Uso1p_bug1p_Bet3p_Bet5p_Trs20p_Trs23p_Trs31p_Trs33p COPII fusion | H2O [cytoplasm] + GTP [cytoplasm] + YLR157C_M8_COP_coated [cytoplasm] -> H+ [cytoplasm] + phosphate [cytoplasm] + GDP [cytoplasm] + YLR157C_M8 [Golgi] | several | - | - | -
YLR157C_HDSVI_sec_Arf1p_Pep12p_Swa2p_Chc1p_Clc1p_Apl4p_Apl2p_Apm1p_Aps1p_complex: YLR157C M8 GNG G4 mature HDSVI Arf1p Pep12p Swa2p Chc1p Clc1p Apl4p Apl2p Apm1p Aps1p | H2O [cytoplasm] + GTP [cytoplasm] + YLR157C_M8_GNG_G4_mature [Golgi] -> H+ [cytoplasm] + phosphate [cytoplasm] + GDP [cytoplasm] + YLR157C_M8_GNG_G4_mature [cell envelope] | several | - | - | -
YLR157C_HDSVII_sec_Vps1p_Chc1p_Clc1p_complex: YLR157C M8 GNG G4 mature HDSVII Vps1p Chc1p Clc1p | H2O [cytoplasm] + GTP [cytoplasm] + YLR157C_M8_GNG_G4_mature [cell envelope] -> H+ [cytoplasm] + phosphate [cytoplasm] + GDP [cytoplasm] + YLR157C_folding [extracellular] | several | - | - | -
r_0680_2_complex_formation | YLR157C_folding [extracellular] -> r_0680_2_complex [cytoplasm] | several | - | - | -
YLR158C_co_translation_TC_sec_SPC_complex: YLR158C Signal peptidase | H2O [cytoplasm] + YLR158C_translocate_3 [cytoplasm] -> YLR158C [endoplasmic reticulum] + YLR158C_sp [endoplasmic reticulum] | several | - | - | -
YLR158C_export_sp_to_c: YLR158C_export sp to cytosol | YLR158C_sp [endoplasmic reticulum] -> YLR158C_sp [cytoplasm] | several | - | - | -
YLR158C_ERADL_sec_Sbh1p_Sss1p_Ssh1p_Cdc48p_Ubx2p_Ufd1p_Npl4p_complex: YLR158C_M9_Survaliancecplx formation of misfoled protein_Yos9p_Hrd1p_Hrd3p | 8 Ubiquitin_for_Transfer [cytoplasm] + YLR158C_M9_misf_G5 [endoplasmic reticulum] -> 8 Ubiquitin [cytoplasm] + YLR158C_M9_misf_G6 [cytoplasm] | several | - | - | -
YLR158C_ERAD7A_sec_Dsk2p_Rad23p_Png1p_Uba1p_complex: YLR158C M9 ERAD sec Dsk2p Rad23p Png1p Uba1p complex | YLR158C_M9_misf_G6 [cytoplasm] -> 6 N-acetyl-alpha-D-glucosamine 1-phosphate [cytoplasm] + 21 D-mannose [endoplasmic reticulum] + YLR158C_misfolding [cytoplasm] | several | - | - | -
YLR158C_COPII_ERGL_sec_Sec13p_Sec31p_Sec16p_Sed4p_Sec5p_Sec17p_complex: YLR158C_M8_COPII_common_ERGLA_Sec12p_Sar1p_Sec23p_Sec24p_Erv29p COPII formation | YLR158C_M8_COP_coated [endoplasmic reticulum] -> YLR158C_M8_COP_coated [cytoplasm] | several | - | - | -
YLR158C_COPII_ERGL_sec_Ypt1p_Uso1p_bug1p_Bet3p_Bet5p_Trs20p_Trs23p_Trs31p_Trs33p_complex: YLR158C_M8_COPII_common_ERGLA_Ypt1p_Uso1p_bug1p_Bet3p_Bet5p_Trs20p_Trs23p_Trs31p_Trs33p COPII fusion | H2O [cytoplasm] + GTP [cytoplasm] + YLR158C_M8_COP_coated [cytoplasm] -> H+ [cytoplasm] + phosphate [cytoplasm] + GDP [cytoplasm] + YLR158C_M8 [Golgi] | several | - | - | -
YLR158C_HDSVI_sec_Arf1p_Pep12p_Swa2p_Chc1p_Clc1p_Apl4p_Apl2p_Apm1p_Aps1p_complex: YLR158C M8 GNG G4 mature HDSVI Arf1p Pep12p Swa2p Chc1p Clc1p Apl4p Apl2p Apm1p Aps1p | H2O [cytoplasm] + GTP [cytoplasm] + YLR158C_M8_GNG_G4_mature [Golgi] -> H+ [cytoplasm] + phosphate [cytoplasm] + GDP [cytoplasm] + YLR158C_M8_GNG_G4_mature [cell envelope] | several | - | - | -
YLR158C_HDSVII_sec_Vps1p_Chc1p_Clc1p_complex: YLR158C M8 GNG G4 mature HDSVII Vps1p Chc1p Clc1p | H2O [cytoplasm] + GTP [cytoplasm] + YLR158C_M8_GNG_G4_mature [cell envelope] -> H+ [cytoplasm] + phosphate [cytoplasm] + GDP [cytoplasm] + YLR158C_folding [extracellular] | several | - | - | -
r_0680_3_complex_formation | YLR158C_folding [extracellular] -> r_0680_3_complex [cytoplasm] | several | - | - | -
YLR160C_co_translation_TC_sec_SPC_complex: YLR160C Signal peptidase | H2O [cytoplasm] + YLR160C_translocate_3 [cytoplasm] -> YLR160C [endoplasmic reticulum] + YLR160C_sp [endoplasmic reticulum] | several | - | - | -
YLR160C_export_sp_to_c: YLR160C_export sp to cytosol | YLR160C_sp [endoplasmic reticulum] -> YLR160C_sp [cytoplasm] | several | - | - | -
YLR160C_ERADL_sec_Sbh1p_Sss1p_Ssh1p_Cdc48p_Ubx2p_Ufd1p_Npl4p_complex: YLR160C_M9_Survaliancecplx formation of misfoled protein_Yos9p_Hrd1p_Hrd3p | 8 Ubiquitin_for_Transfer [cytoplasm] + YLR160C_M9_misf_G5 [endoplasmic reticulum] -> 8 Ubiquitin [cytoplasm] + YLR160C_M9_misf_G6 [cytoplasm] | several | - | - | -
YLR160C_ERAD7A_sec_Dsk2p_Rad23p_Png1p_Uba1p_complex: YLR160C M9 ERAD sec Dsk2p Rad23p Png1p Uba1p complex | YLR160C_M9_misf_G6 [cytoplasm] -> 6 N-acetyl-alpha-D-glucosamine 1-phosphate [cytoplasm] + 21 D-mannose [endoplasmic reticulum] + YLR160C_misfolding [cytoplasm] | several | - | - | -
YLR160C_COPII_ERGL_sec_Sec13p_Sec31p_Sec16p_Sed4p_Sec5p_Sec17p_complex: YLR160C_M8_COPII_common_ERGLA_Sec12p_Sar1p_Sec23p_Sec24p_Erv29p COPII formation | YLR160C_M8_COP_coated [endoplasmic reticulum] -> YLR160C_M8_COP_coated [cytoplasm] | several | - | - | -
YLR160C_COPII_ERGL_sec_Ypt1p_Uso1p_bug1p_Bet3p_Bet5p_Trs20p_Trs23p_Trs31p_Trs33p_complex: YLR160C_M8_COPII_common_ERGLA_Ypt1p_Uso1p_bug1p_Bet3p_Bet5p_Trs20p_Trs23p_Trs31p_Trs33p COPII fusion | H2O [cytoplasm] + GTP [cytoplasm] + YLR160C_M8_COP_coated [cytoplasm] -> H+ [cytoplasm] + phosphate [cytoplasm] + GDP [cytoplasm] + YLR160C_M8 [Golgi] | several | - | - | -
YLR160C_HDSVI_sec_Arf1p_Pep12p_Swa2p_Chc1p_Clc1p_Apl4p_Apl2p_Apm1p_Aps1p_complex: YLR160C M8 GNG G4 mature HDSVI Arf1p Pep12p Swa2p Chc1p Clc1p Apl4p Apl2p Apm1p Aps1p | H2O [cytoplasm] + GTP [cytoplasm] + YLR160C_M8_GNG_G4_mature [Golgi] -> H+ [cytoplasm] + phosphate [cytoplasm] + GDP [cytoplasm] + YLR160C_M8_GNG_G4_mature [cell envelope] | several | - | - | -
YLR160C_HDSVII_sec_Vps1p_Chc1p_Clc1p_complex: YLR160C M8 GNG G4 mature HDSVII Vps1p Chc1p Clc1p | H2O [cytoplasm] + GTP [cytoplasm] + YLR160C_M8_GNG_G4_mature [cell envelope] -> H+ [cytoplasm] + phosphate [cytoplasm] + GDP [cytoplasm] + YLR160C_folding [extracellular] | several | - | - | -
r_0680_4_complex_formation | YLR160C_folding [extracellular] -> r_0680_4_complex [cytoplasm] | several | - | - | -
YLR164W_importing_m: Importing YLR164W into m | YLR164W_peptide [cytoplasm] -> YLR164W_peptide [mitochondrion] | several | - | - | -
YLR164W_subunit_export_m: export YLR164W subunit from m | YLR164W_subunit [mitochondrion] -> YLR164W_subunit [cytoplasm] | several | - | - | -
YLR201C_importing_m: Importing YLR201C into m | YLR201C_peptide [cytoplasm] -> YLR201C_peptide [mitochondrion] | several | - | - | -
YLR201C_subunit_export_m: export YLR201C subunit from m | YLR201C_subunit [mitochondrion] -> YLR201C_subunit [cytoplasm] | several | - | - | -
YLR214W_co_translation_TC_sec_SPC_complex: YLR214W Signal peptidase | H2O [cytoplasm] + YLR214W_translocate_3 [cytoplasm] -> YLR214W [endoplasmic reticulum] + YLR214W_sp [endoplasmic reticulum] | several | - | - | -
YLR214W_export_sp_to_c: YLR214W_export sp to cytosol | YLR214W_sp [endoplasmic reticulum] -> YLR214W_sp [cytoplasm] | several | - | - | -
YLR214W_ERADL_sec_Sbh1p_Sss1p_Ssh1p_Cdc48p_Ubx2p_Ufd1p_Npl4p_complex: YLR214W_M9_Survaliancecplx formation of misfoled protein_Yos9p_Hrd1p_Hrd3p | 8 Ubiquitin_for_Transfer [cytoplasm] + YLR214W_M9_misf_G5 [endoplasmic reticulum] -> 8 Ubiquitin [cytoplasm] + YLR214W_M9_misf_G6 [cytoplasm] | several | - | - | -
YLR214W_ERAD7A_sec_Dsk2p_Rad23p_Png1p_Uba1p_complex: YLR214W M9 ERAD sec Dsk2p Rad23p Png1p Uba1p complex | YLR214W_M9_misf_G6 [cytoplasm] -> 6 N-acetyl-alpha-D-glucosamine 1-phosphate [cytoplasm] + 21 D-mannose [endoplasmic reticulum] + YLR214W_misfolding [cytoplasm] | several | - | - | -
YLR214W_COPII_ERGL_sec_Sec13p_Sec31p_Sec16p_Sed4p_Sec5p_Sec17p_complex: YLR214W_M8_COPII_common_ERGLA_Sec12p_Sar1p_Sec23p_Sec24p_Erv29p COPII formation | YLR214W_M8_COP_coated [endoplasmic reticulum] -> YLR214W_M8_COP_coated [cytoplasm] | several | - | - | -
YLR214W_COPII_ERGL_sec_Ypt1p_Uso1p_bug1p_Bet3p_Bet5p_Trs20p_Trs23p_Trs31p_Trs33p_complex: YLR214W_M8_COPII_common_ERGLA_Ypt1p_Uso1p_bug1p_Bet3p_Bet5p_Trs20p_Trs23p_Trs31p_Trs33p COPII fusion | H2O [cytoplasm] + GTP [cytoplasm] + YLR214W_M8_COP_coated [cytoplasm] -> H+ [cytoplasm] + phosphate [cytoplasm] + GDP [cytoplasm] + YLR214W_M8 [Golgi] | several | - | - | -
YLR214W_LDSV_sec_Arf1p_Sec3p_Sec5p_Sec6p_Sec8p_Sec10p_Sec15p_Exo70p_Exo84p_Sec4p_Chc1p_Clc1p_complex: YLR214W M8 GNG G4 mature LDSV Arf1p Sec3p Sec5p Sec6p Sec8p Sec10p Sec15p Exo70p Exo84p Sec4p Chc1p Clc1p | H2O [cytoplasm] + GTP [cytoplasm] + YLR214W_M8_GNG_G4_mature [Golgi] -> H+ [cytoplasm] + phosphate [cytoplasm] + GDP [cytoplasm] + YLR214W_folding [cell envelope] | several | - | - | -
r_4275_3_fwd_complex_formation | YLR214W_folding [cell envelope] -> r_4275_3_fwd_complex [cytoplasm] | several | - | - | -
r_4275_3_rvs_complex_formation | YLR214W_folding [cell envelope] -> r_4275_3_rvs_complex [cytoplasm] | several | - | - | -
YLR237W_Post_translation_PSTA_sec_BIP_NEFS_complex | 15 H2O [cytoplasm] + 15 ATP [cytoplasm] + YLR237W_translocate_3 [cytoplasm] -> 15 H+ [cytoplasm] + 15 phosphate [cytoplasm] + 15 ADP [cytoplasm] + YLR237W [endoplasmic reticulum] | several | - | - | -
YLR237W_ERADL_sec_Sbh1p_Sss1p_Ssh1p_Cdc48p_Ubx2p_Ufd1p_Npl4p_complex: YLR237W_Survaliancecplx formation of misfoled protein_Yos9p_Hrd1p_Hrd3p | 8 Ubiquitin_for_Transfer [cytoplasm] + YLR237W_misf_G5 [endoplasmic reticulum] -> 8 Ubiquitin [cytoplasm] + YLR237W_misf_G6 [cytoplasm] | several | - | - | -
YLR237W_COPII_ERGL_sec_Sec13p_Sec31p_Sec16p_Sed4p_Sec5p_Sec17p_complex: YLR237W_COPII_common_ERGLA_Sec12p_Sar1p_Sec23p_Sec24p_Erv29p COPII formation | YLR237W_COP_coated [endoplasmic reticulum] -> YLR237W_COP_coated [cytoplasm] | several | - | - | -
YLR237W_COPII_ERGL_sec_Ypt1p_Uso1p_bug1p_Bet3p_Bet5p_Trs20p_Trs23p_Trs31p_Trs33p_complex: YLR237W_COPII_common_ERGLA_Ypt1p_Uso1p_bug1p_Bet3p_Bet5p_Trs20p_Trs23p_Trs31p_Trs33p COPII fusion | H2O [cytoplasm] + GTP [cytoplasm] + YLR237W_COP_coated [cytoplasm] -> H+ [cytoplasm] + phosphate [cytoplasm] + GDP [cytoplasm] + YLR237W [Golgi] | several | - | - | -
YLR237W_LDSV_sec_Arf1p_Sec3p_Sec5p_Sec6p_Sec8p_Sec10p_Sec15p_Exo70p_Exo84p_Sec4p_Chc1p_Clc1p_complex: YLR237W mature LDSV Arf1p Sec3p Sec5p Sec6p Sec8p Sec10p Sec15p Exo70p Exo84p Sec4p Chc1p Clc1p | H2O [cytoplasm] + GTP [cytoplasm] + YLR237W_mature [Golgi] -> H+ [cytoplasm] + phosphate [cytoplasm] + GDP [cytoplasm] + YLR237W_folding [cell envelope] | several | - | - | -
r_1270_1_complex_formation | YLR237W_folding [cell envelope] -> r_1270_1_complex [cytoplasm] | several | - | - | -
YLR239C_importing_m: Importing YLR239C into m | YLR239C_peptide [cytoplasm] -> YLR239C_peptide [mitochondrion] | several | - | - | -